One subsystem of 272831.7 (emmamglass/PATHGENN), a genome-scale metabolic model of Neisseria meningitidis FAM18: 11 reactions and 7 genes.
The model file names no subsystems; reactions are grouped by the subsystem or pathway that their identifiers have in BiGG, VMH, KEGG or MetaCyc, so a group may be only a fragment of its pathway.
The model names genes by KEGG entries, such as bgz:XH91_30775. These are probably homologs, not this organism's own genes.

1. Adrenaline Oxidase, EC 1.4.3.4
   L-Adrenaline + H2O + O2 => H2O2 + Methanamine + 3,4-Dihydroxymandelaldehyde  (cytosol)
   Genes: bgz:XH91_30775

2. 3,4-Dihydroxyphenylglycolaldehyde Reductase, EC 1.1.1.1
   3,4-Dihydroxymandelaldehyde + NADH + H+ <=> 3,4-Dihydroxyphenylethyleneglycol + NAD  (cytosol)
   Genes: nmc:NMC0486 or nme:NMB1304 or std:SPPN_10495 or halr:EFA46_010005

3. Normetanephrine Oxidase, EC 1.4.3.4
   L-Normetanephrine + H2O + O2 => 3-Methoxy-4-hydroxyphenylglycolaldehyde + NH3 + H2O2  (cytosol)
   Genes: bgz:XH91_30775

4. 4-(2-Aminoethyl)-1,2-benzenediol:oxygen, EC 1.4.3.21, 1.4.3.4, 1.4.3.6
   Dopamine + H2O + O2 => Protocatechuatealdehyde + NH3 + H2O2  (cytosol)
   Genes: bgz:XH91_30775

5. Tyramine:oxygen oxidoreductase(deaminating)(flavin-containing), EC 1.4.3.21, 1.4.3.4, 1.4.3.6
   Tyramine + H2O + O2 => 4-Hydroxyphenylacetaldehyde + NH3 + H2O2  (cytosol)
   Genes: bgz:XH91_30775

6. Metanephrine Oxidase, EC 1.4.3.4
   L-Metanephrine + H2O + O2 => H2O2 + Methanamine + 3-Methoxy-4-hydroxyphenylglycolaldehyde  (cytosol)
   Genes: bgz:XH91_30775

7. 3-Methoxytyramine:Oxygen Oxidoreductase (Deaminating) (Copper-Containing), EC 1.4.3.4
   3-Methoxytyramine + H2O + O2 => 3-Methoxy-4-hydroxyphenylacetaldehyde + NH3 + H2O2  (cytosol)
   Genes: bgz:XH91_30775

8. Noradrenaline Oxidase, EC 1.4.3.4
   Arterenol + H2O + O2 => NH3 + H2O2 + 3,4-Dihydroxymandelaldehyde  (cytosol)
   Genes: bgz:XH91_30775

9. 3-Fumarylpyruvate Fumarylhydrolase, EC 3.7.1.-, 3.7.1.20, 3.7.1.5
   3-Fumarylpyruvate + H2O => Pyruvate + H+ + Fumarate  (cytosol)
   Genes: amah:DLM_2472

10. 3-Hydroxyphenylacetate,NADH:oxygen oxidoreductase (3-hydroxylating), EC 1.14.13.3, 1.14.14.9
   3-Hydroxyphenylacetate + NADH + O2 + H+ => Homoprotocatechuate + H2O + NAD  (cytosol)
   Genes: nmc:NMC0375

11. 4-hydroxyphenylacetate,NADH:oxygen oxidoreductase (3-hydroxylating), EC 1.14.13.3, 1.14.14.9
   4-Hydroxyphenylacetate + NADH + O2 + H+ => Homoprotocatechuate + H2O + NAD  (cytosol)
   Genes: nmc:NMC0375

Genes: nmc:NMC0486, nme:NMB1304, std:SPPN_10495, halr:EFA46_010005, bgz:XH91_30775, amah:DLM_2472, nmc:NMC0375

Subsystem: Tyrosine metabolism